One subsystem of Microcystis_aeruginosa_TAIHU98_net_KBase_model (jackmeersman/ComputationalBiologyResearch), a genome-scale metabolic model of Microcystis aeruginosa TAIHU98: 4 reactions and 1 gene.
The model file names no subsystems; reactions are grouped by the subsystem or pathway that their identifiers have in BiGG, VMH, KEGG or MetaCyc, so a group may be only a fragment of its pathway.

- H2O + NAD + Sinapaldehyde ⇌ NADH + 2 H+ + Sinapate in the cytosol_0. sinapoyl aldehyde:NAD oxidoreductase (EC 1.2.1.68), encoded by kb|g.24499.CDS.4244.
- H2O + NADP + Sinapaldehyde ⇌ NADPH + 2 H+ + Sinapate in the cytosol_0. sinapoyl aldehyde:NADP oxidoreductase (EC 1.2.1.68), encoded by kb|g.24499.CDS.4244.
- H2O + NAD + Ferulaldehyde ⇌ NADH + 2 H+ + Ferulate in the cytosol_0. Coniferyl aldehyde:NAD oxidoreductase (EC 1.2.1.68), encoded by kb|g.24499.CDS.4244.
- H2O + NADP + Ferulaldehyde ⇌ NADPH + 2 H+ + Ferulate in the cytosol_0. Coniferyl aldehyde:NADP oxidoreductase (EC 1.2.1.68), encoded by kb|g.24499.CDS.4244.

Subsystem: Phenylpropanoid biosynthesis